# Phenylalanine, tyrosine and tryptophan biosynthesis - Acinetobacter sp. DUT-2
KEGG pathway acw00400
Organism: Acinetobacter sp. DUT-2 (Prokaryotes > Bacteria > other Gammaproteobacteria > Acinetobacter)
Derived from the reference map by orthology, which does not show that the pathway is active here.
Only part of this genome's gene assignments is listed here.
Class: Metabolism > Amino acid metabolism

Shikimate pathway, phosphoenolpyruvate + erythrose-4P => chorismate (module M00022, complete in this genome):
1) Phosphoenolpyruvate + D-Erythrose 4-phosphate => 2-Dehydro-3-deoxy-D-arabino-heptonate 7-phosphate. Phosphoenolpyruvate + D-Erythrose 4-phosphate + H2O <=> 2-Dehydro-3-deoxy-D-arabino-heptonate 7-phosphate + Orthophosphate (R01826, EC 2.5.1.54). Catalysed by 3-deoxy-7-phosphoheptulonate synthase: A0J50_07665, A0J50_09225.
2) 2-Dehydro-3-deoxy-D-arabino-heptonate 7-phosphate => 3-Dehydroquinate. 2-Dehydro-3-deoxy-D-arabino-heptonate 7-phosphate <=> 3-Dehydroquinate + Orthophosphate (R03083, EC 4.2.3.4). Catalysed by 3-dehydroquinate synthase: A0J50_01445.
3) 3-Dehydroquinate <=> 3-Dehydroshikimate. 3-Dehydroquinate <=> 3-Dehydroshikimate + H2O (R03084, EC 4.2.1.10). Catalysed by 3-dehydroquinate dehydratase I: A0J50_07795; 3-dehydroquinate dehydratase II: A0J50_07065.
4) 3-Dehydroshikimate <=> Shikimate. Shikimate + NADP+ <=> 3-Dehydroshikimate + NADPH + H+ (R02413, EC 1.1.1.25). Catalysed by shikimate dehydrogenase: A0J50_01845.
5) Shikimate => Shikimate 3-phosphate. ATP + Shikimate <=> ADP + Shikimate 3-phosphate (R02412, EC 2.7.1.71). Catalysed by shikimate kinase: aroK (A0J50_01440).
6) Shikimate 3-phosphate <=> 5-O-(1-Carboxyvinyl)-3-phosphoshikimate. Phosphoenolpyruvate + Shikimate 3-phosphate <=> Orthophosphate + 5-O-(1-Carboxyvinyl)-3-phosphoshikimate (R03460, EC 2.5.1.19). Catalysed by cyclohexadieny/prephenate dehydrogenase / 3-phosphoshikimate 1-carboxyvinyltransferase: A0J50_05685.
7) 5-O-(1-Carboxyvinyl)-3-phosphoshikimate => Chorismate. 5-O-(1-Carboxyvinyl)-3-phosphoshikimate <=> Chorismate + Orthophosphate (R01714, EC 4.2.3.5). Catalysed by chorismate synthase: A0J50_09075.

Phenylalanine biosynthesis, chorismate => phenylpyruvate => phenylalanine (module M00024, complete in this genome):
1) Chorismate <=> Prephenate (R01715, EC 5.4.99.5). Catalysed by chorismate mutase: A0J50_06720; chorismate mutase / prephenate dehydratase: A0J50_05680.
2) Prephenate => Phenylpyruvate. Prephenate <=> Phenylpyruvate + H2O + CO2 (R01373, EC 4.2.1.51). Catalysed by chorismate mutase / prephenate dehydratase: A0J50_05680.
3) Phenylpyruvate <=> L-Phenylalanine. L-Phenylalanine + 2-Oxoglutarate <=> Phenylpyruvate + L-Glutamate (R00694, EC 2.6.1.1, 2.6.1.57, 2.6.1.9). Catalysed by aspartate aminotransferase: A0J50_04655; histidinol-phosphate aminotransferase: A0J50_14100; aromatic-amino-acid transaminase: A0J50_17315.

Tyrosine biosynthesis, chorismate => arogenate => tyrosine (module M00040, complete in this genome):
1) Chorismate <=> Prephenate. Reaction R01715 (A0J50_06720, A0J50_05680), as in step 1 of module M00024.
2) Prephenate => L-Arogenate. Oxaloacetate + L-Arogenate <=> L-Aspartate + Prephenate (R01731, EC 2.6.1.57). Catalysed by aromatic-amino-acid transaminase: A0J50_17315.
3) L-Arogenate => L-Tyrosine. L-Arogenate + NAD+ <=> L-Tyrosine + CO2 + NADH + H+ (R00732, EC 1.3.1.43). Catalysed by cyclohexadieny/prephenate dehydrogenase / 3-phosphoshikimate 1-carboxyvinyltransferase: A0J50_05685.

Tyrosine biosynthesis, chorismate => HPP => tyrosine (module M00025, partly present):
1) Chorismate <=> Prephenate. Reaction R01715 (A0J50_06720, A0J50_05680), as in step 1 of module M00024.
2) Prephenate <=> 3-(4-Hydroxyphenyl)pyruvate. Prephenate + NAD+ <=> 3-(4-Hydroxyphenyl)pyruvate + CO2 + NADH + H+ (R01728, EC 1.3.1.12). Catalysed by cyclohexadieny/prephenate dehydrogenase / 3-phosphoshikimate 1-carboxyvinyltransferase: A0J50_05685.
3) 3-(4-Hydroxyphenyl)pyruvate <=> L-Tyrosine. L-Tyrosine + 2-Oxoglutarate <=> 3-(4-Hydroxyphenyl)pyruvate + L-Glutamate (R00734, EC 2.6.1.1, 2.6.1.57, 2.6.1.9). Catalysed by aspartate aminotransferase: A0J50_04655; histidinol-phosphate aminotransferase: A0J50_14100; aromatic-amino-acid transaminase: A0J50_17315.

Further reactions:
Chorismate => Anthranilate. Chorismate + Ammonia <=> Anthranilate + Pyruvate + H2O (R00985, EC 4.1.3.27). Catalysed by anthranilate synthase component II: A0J50_05285.
Chorismate => Anthranilate. Chorismate + L-Glutamine <=> Anthranilate + Pyruvate + L-Glutamate (R00986, EC 4.1.3.27). Catalysed by anthranilate synthase component II: A0J50_05285.
Anthranilate <=> N-(5-Phospho-D-ribosyl)anthranilate. N-(5-Phospho-D-ribosyl)anthranilate + Diphosphate <=> Anthranilate + 5-Phospho-alpha-D-ribose 1-diphosphate (R01073, EC 2.4.2.18). Catalysed by anthranilate phosphoribosyltransferase: trpD (A0J50_05270).
N-(5-Phospho-D-ribosyl)anthranilate <=> 1-(2-Carboxyphenylamino)-1-deoxy-D-ribulose 5-phosphate (R03509, EC 5.3.1.24). Catalysed by phosphoribosylanthranilate isomerase: A0J50_02850.
1-(2-Carboxyphenylamino)-1-deoxy-D-ribulose 5-phosphate <=> Indoleglycerol phosphate. 1-(2-Carboxyphenylamino)-1-deoxy-D-ribulose 5-phosphate <=> Indoleglycerol phosphate + CO2 + H2O (R03508, EC 4.1.1.48). Catalysed by indole-3-glycerol phosphate synthase: A0J50_05265.
Indoleglycerol phosphate <=> L-Tryptophan. L-Serine + Indoleglycerol phosphate <=> L-Tryptophan + D-Glyceraldehyde 3-phosphate + H2O (R02722, EC 4.2.1.20). Catalysed by tryptophan synthase beta chain: A0J50_02855, A0J50_09085.
L-Arogenate => L-Phenylalanine. L-Arogenate <=> L-Phenylalanine + H2O + CO2 (R00691, EC 4.2.1.51). Catalysed by chorismate mutase / prephenate dehydratase: A0J50_05680.
3-Dehydroshikimate => 3,4-Dihydroxybenzoate. 3-Dehydroshikimate <=> 3,4-Dihydroxybenzoate + H2O (R01627, EC 4.2.1.118). Catalysed by 3-dehydroshikimate dehydratase: A0J50_07800.
Shikimate <=> 3-Dehydroshikimate. Shikimate + PQQ <=> 3-Dehydroshikimate + PQQH2 (R02415, EC 1.1.5.8). Catalysed by quinate dehydrogenase (quinone): A0J50_07810.
Indoleglycerol phosphate <=> Indole. Indoleglycerol phosphate <=> Indole + D-Glyceraldehyde 3-phosphate (R02340, EC 4.2.1.20). Catalysed by tryptophan synthase beta chain: A0J50_02855, A0J50_09085.
Indole => L-Tryptophan. L-Serine + Indole <=> L-Tryptophan + H2O (R00674, EC 4.2.1.20). Catalysed by tryptophan synthase beta chain: A0J50_02855, A0J50_09085.
Quinate <=> 3-Dehydroquinate. Quinate + PQQ <=> PQQH2 + 3-Dehydroquinate (R01873, EC 1.1.5.8). Catalysed by quinate dehydrogenase (quinone): A0J50_07810.

Modules complete in this genome:
Shikimate pathway, phosphoenolpyruvate + erythrose-4P => chorismate (M00022)
Phenylalanine biosynthesis, chorismate => phenylpyruvate => phenylalanine (M00024)
Tyrosine biosynthesis, chorismate => arogenate => tyrosine (M00040)
